# Cardiolipin Biosynthesis CL(i-15:0/i-18:0/19:0/i-21:0) (SMP0465023)

Organism: Homo sapiens
Category: Metabolite Pathway / Metabolic

## Description
Cardiolipin (CL) is an important component of the inner mitochondrial membrane where it constitutes about 20% of the total lipid composition. It is essential for the optimal function of numerous enzymes that are involved in mitochondrial energy metabolism (Wikipedia). Cardiolipin biosynthesis occurs mainly in the mitochondria, but there also exists an alternative synthesis route for CDP-diacylglycerol that takes place in the endoplasmic reticulum. This second route may supplement this pathway. All membrane-localized enzymes are coloured dark green in the image. First, dihydroxyacetone phosphate (or glycerone phosphate) from glycolysis is used by the cytosolic enzyme glycerol-3-phosphate dehydrogenase [NAD(+)] to synthesize sn-glycerol 3-phosphate. Second, the mitochondrial outer membrane enzyme glycerol-3-phosphate acyltransferase esterifies an acyl-group to the sn-1 position of sn-glycerol 3-phosphate to form 1-acyl-sn-glycerol 3-phosphate (lysophosphatidic acid or LPA). Third, the enzyme 1-acyl-sn-glycerol-3-phosphate acyltransferase converts LPA into phosphatidic acid (PA or 1,2-diacyl-sn-glycerol 3-phosphate) by esterifying an acyl-group to the sn-2 position of the glycerol backbone. PA is then transferred to the inner mitochondrial membrane to continue cardiolipin synthesis. Fourth, magnesium-dependent phosphatidate cytidylyltransferase catalyzes the conversion of PA into CDP-diacylglycerol. Fifth, CDP-diacylglycerol--glycerol-3-phosphate 3-phosphatidyltransferase synthesizes phosphatidylglycerophosphate (PGP). Sixth, phosphatidylglycerophosphatase and protein-tyrosine phosphatase dephosphorylates PGP to form phosphatidylglycerol (PG). Last, cardiolipin synthase catalyzes the synthesis of cardiolipin by transferring a phosphatidyl group from a second CDP-diacylglycerol to PG. It requires a divalent metal cation cofactor.

## References
PMID 16678169, PMID 21173190, PMID 22409430, PMID 18238778, PMID 16460752, PMID 24549054, PMID 7772607, PMID 14702039, PMID 17974005